long chain fatty acid ester synthesis (engineered) in an organism or community that the file does not name
Subsystem of Fischerella-sp-NIES-3754 (paromita98/RECONSTRUCTION-OF-GENOME-SCALE-METABOLIC-MODEL), a genome-scale metabolic model of an organism or community that the file does not name. It holds 34 reactions and 2 genes.

reaction | equation | compartment | EC | gene rule | PMID
rxn00011_c0: pyruvate:thiamin diphosphate acetaldehydetransferase (decarboxylating) | H+ + Pyruvate + TPP => CO2 + 2-Hydroxyethyl-ThPP | cytosol | 2.2.1.6, 4.1.3.18 | NZ_AP017305_1_107637_106045 or NZ_AP017305_1_3152831_3154573 | -
rxn00873_c0: Butanoate:CoA ligase (AMP-forming) | ATP + CoA + Butyrate => PPi + H+ + AMP + Butyryl-CoA | cytosol | 6.2.1.3 | - | -
rxn00947_c0: Palmitate:CoA ligase (AMP-forming) | ATP + CoA + Palmitate => PPi + H+ + AMP + Palmitoyl-CoA | cytosol | 6.2.1.3 | - | -
rxn05247_c0: FACOAL140(ISO) | ATP + CoA + fa1 => PPi + AMP + fa1coa | cytosol | 6.2.1.3 | - | -
rxn05248_c0: FACOAL150(anteiso) | ATP + CoA + fa4 => PPi + AMP + fa4coa | cytosol | 6.2.1.3 | - | -
rxn05249_c0: FACOAL150(ISO) | ATP + CoA + fa3 => PPi + AMP + fa3coa | cytosol | 6.2.1.3 | - | -
rxn05250_c0: FACOAL160(ISO) | ATP + CoA + fa6 => PPi + AMP + fa6coa | cytosol | 6.2.1.3 | - | -
rxn05251_c0: FACOAL170(anteiso) | ATP + CoA + fa12 => PPi + AMP + fa12coa | cytosol | 6.2.1.3 | - | -
rxn05252_c0: FACOAL170(ISO) | ATP + CoA + fa11 => PPi + AMP + fa11coa | cytosol | 6.2.1.3 | - | -
rxn05736_c0: acyl-coenzyme A ligase | ATP + CoA + Myristic acid => PPi + H+ + AMP + Myristoyl-CoA | cytosol | 6.2.1.3 | - | -
rxn08448_c0: fatty-acid-CoA ligase (decanoate transport via vectoral Co-A coupling) | ATP [cytosol] + CoA [cytosol] + H+ [extracellular space] + Decanoate [extracellular space] => PPi [cytosol] + 2 H+ [cytosol] + AMP [cytosol] + Decanoyl-CoA [cytosol] | several | 6.2.1.3 | - | -
rxn08449_c0: fatty-acid-CoA ligase (dodecanoate transport via vectoral Co-A coupling) | ATP [cytosol] + CoA [cytosol] + H+ [extracellular space] + ddca [extracellular space] => PPi [cytosol] + 2 H+ [cytosol] + AMP [cytosol] + Lauroyl-CoA [cytosol] | several | 6.2.1.3 | - | -
rxn08450_c0: fatty-acid-CoA ligase (tetradecanoate transport via vectoral Co-A coupling) | ATP [cytosol] + CoA [cytosol] + H+ [extracellular space] + Myristic acid [extracellular space] => PPi [cytosol] + 2 H+ [cytosol] + AMP [cytosol] + Myristoyl-CoA [cytosol] | several | 6.2.1.3 | - | -
rxn08451_c0: fatty-acid-CoA ligase (tetradecenoate transport via vectoral Co-A coupling) | ATP [cytosol] + CoA [cytosol] + H+ [extracellular space] + tetradecenoate [extracellular space] => PPi [cytosol] + H+ [cytosol] + AMP [cytosol] + Tetradecenoyl-CoA [cytosol] | several | 6.2.1.3 | - | -
rxn08452_c0: fatty-acid-CoA ligase (hexadecanoate transport via vectoral Co-A coupling) | ATP [cytosol] + CoA [cytosol] + H+ [extracellular space] + Palmitate [extracellular space] => PPi [cytosol] + 2 H+ [cytosol] + AMP [cytosol] + Palmitoyl-CoA [cytosol] | several | 6.2.1.3 | - | -
rxn08453_c0: fatty-acid-CoA ligase (hexadecenoate transport via vectoral Co-A coupling) | ATP [cytosol] + CoA [cytosol] + H+ [extracellular space] + hexadecenoate [extracellular space] => PPi [cytosol] + H+ [cytosol] + AMP [cytosol] + Hexadecenoyl-CoA [cytosol] | several | 6.2.1.3 | - | -
rxn08454_c0: fatty-acid-CoA ligase (octadecanoate transport via vectoral Co-A coupling) | ATP [cytosol] + CoA [cytosol] + H+ [extracellular space] + ocdca [extracellular space] => PPi [cytosol] + 2 H+ [cytosol] + AMP [cytosol] + strcoa [cytosol] | several | 6.2.1.3 | - | -
rxn08455_c0: fatty-acid-CoA ligase (octadecenoate transport via vectoral Co-A coupling) | ATP [cytosol] + CoA [cytosol] + H+ [extracellular space] + octadecenoate [extracellular space] => PPi [cytosol] + H+ [cytosol] + AMP [cytosol] + Octadecenoyl-CoA [cytosol] | several | 6.2.1.3 | - | -
rxn08456_c0: fatty-acid-CoA ligase (hexanoate transport via vectoral Co-A coupling) | ATP [cytosol] + CoA [cytosol] + H+ [extracellular space] + Hexanoate [extracellular space] => PPi [cytosol] + 2 H+ [cytosol] + AMP [cytosol] + Hexanoyl-CoA [cytosol] | several | 6.2.1.3 | - | -
rxn08457_c0: fatty-acid-CoA ligase (octanoate transport via vectoral Co-A coupling) | ATP [cytosol] + CoA [cytosol] + H+ [extracellular space] + octanoate [extracellular space] => PPi [cytosol] + 2 H+ [cytosol] + AMP [cytosol] + Octanoyl-CoA [cytosol] | several | 6.2.1.3 | - | -
rxn09444_c0: octanoyl-CoA ligase | ATP + CoA + octanoate => PPi + H+ + AMP + Octanoyl-CoA | cytosol | 6.2.1.3 | - | -
rxn09447_c0: fatty-acid--CoA ligase (octadecynoate) | ATP + CoA + octadecynoate => PPi + AMP + Octadecynoyl-CoA | cytosol | 6.2.1.3 | - | -
rxn09449_c0: acyl-coenzyme A ligase | ATP + CoA + ocdca => PPi + H+ + AMP + strcoa | cytosol | 6.2.1.3 | - | -
rxn09452_c0: acyl-coenzyme A ligase | ATP + CoA + ddca => PPi + H+ + AMP + Lauroyl-CoA | cytosol | 6.2.1.3 | - | -
rxn09453_c0: fatty-acid--CoA ligase (decanoate), peroxisomal | ATP + CoA + Decanoate => PPi + H+ + AMP + Decanoyl-CoA | cytosol | 6.2.1.3 | - | -
rxn10019_c0: fatty-acid--CoA ligase (Iso-C16:1) | ATP + CoA + Fatty acid (Iso-C16:1) <=> PPi + H+ + AMP + Iso-C16:1 CoA | cytosol | 6.2.1.3 | - | -
rxn10020_c0: fatty-acid--CoA ligase (anteiso-C17:1) | ATP + CoA + Fatty acid (Anteiso-C17:1) <=> PPi + H+ + AMP + Anteiso-C17:1 CoA | cytosol | 6.2.1.3 | - | -
rxn10021_c0: fatty-acid--CoA ligase (Iso-C17:1) | ATP + CoA + Fatty acid (Iso-C17:1) <=> PPi + H+ + AMP + Iso-C17:1 CoA | cytosol | 6.2.1.3 | - | -
rxn10404_c0: fatty-acid--CoA ligase (Iso-C14:0) | ATP + CoA + fa1 => PPi + AMP + Iso-C14:0 CoA | cytosol | 6.2.1.3 | - | -
rxn10405_c0: fatty-acid--CoA ligase (anteiso-C15:0) | ATP + CoA + fa4 => PPi + AMP + Anteiso-C15:0 CoA | cytosol | 6.2.1.3 | - | -
rxn10406_c0: fatty-acid--CoA ligase (Iso-C15:0) | ATP + CoA + fa3 => PPi + AMP + Iso-C15:0 CoA | cytosol | 6.2.1.3 | - | -
rxn10407_c0: fatty-acid--CoA ligase (Iso-C16:0) | ATP + CoA + fa6 => PPi + AMP + Iso-C16:0 CoA | cytosol | 6.2.1.3 | - | -
rxn10409_c0: fatty-acid--CoA ligase (Iso-C17:0) | ATP + CoA + fa11 => PPi + AMP + Iso-C17:0 CoA | cytosol | 6.2.1.3 | - | -
rxn12282_c0: acyl coa transferase (c18:1(c9)) | ATP + CoA + Oleate => PPi + H+ + AMP + cis-octadec-9-enoyl-coa | cytosol | 6.2.1.3 | - | -

Genes: NZ_AP017305_1_107637_106045, NZ_AP017305_1_3152831_3154573